SRR9275057.asm1 (Gibbons-Lab/2021_microbiome_course_data): Cofactor and Prosthetic Group Biosynthesis
Organism: an organism or community that the file does not name
127 reactions and 106 genes.
The model file names no subsystems; reactions are grouped by the subsystem or pathway that their identifiers have in BiGG, VMH, KEGG or MetaCyc, so a group may be only a fragment of its pathway.

- Chorismate + L-Glutamine → 4-amino-4-deoxychorismate + L-Glutamate in the cytosol. 4-amino-4-deoxychorismate synthase (EC 2.6.1.85), encoded by k141_162_43 or k141_162_44 or k141_79_65 or (k141_162_43 and k141_162_44) or (k141_162_43 and k141_79_65).
- 4-amino-4-deoxychorismate → 4-Aminobenzoate + H+ + Pyruvate in the cytosol. 4-aminobenzoate synthase (EC 4.1.3.38), encoded by k141_162_43 or k141_79_65.
- 4-Aminobenzoate + 6-hydroxymethyl-dihydropterin pyrophosphate → Dihydropteroate + Diphosphate in the cytosol. Dihydropteroate synthase (EC 2.5.1.15), encoded by k141_156_14.
- ATP + Dihydropteroate + L-Glutamate → ADP + 7,8-Dihydrofolate + H+ + Phosphate in the cytosol. Dihydrofolate synthase (EC 6.3.2.12, 6.3.2.17), encoded by k141_132_99.
- 7,8-Dihydrofolate + H+ + NADPH ⇌ NADP+ + 5,6,7,8-Tetrahydrofolate in the cytosol. Dihydrofolate reductase (EC 1.5.1.3), encoded by k141_135_97 or k141_135_98 or k141_90_32.
- Glyceraldehyde 3-phosphate + H+ + Pyruvate → CO2 + 1-deoxy-D-xylulose 5-phosphate in the cytosol. 1-deoxy-D-xylulose 5-phosphate synthase (EC 2.2.1.7), encoded by k141_152_77 or k141_64_24.
- 1-deoxy-D-xylulose 5-phosphate + H+ + NADPH → 2-C-methyl-D-erythritol 4-phosphate + NADP+ in the cytosol. 1-deoxy-D-xylulose reductoisomerase (EC 1.1.1.267), encoded by k141_128_42.
- 2-C-methyl-D-erythritol 4-phosphate + CTP + H+ → 4-(cytidine 5'-diphospho)-2-C-methyl-D-erythritol + Diphosphate in the cytosol. 2-C-methyl-D-erythritol 4-phosphate cytidylyltransferase (EC 2.7.7.60), encoded by k141_128_55 or k141_156_56.
- 4-(cytidine 5'-diphospho)-2-C-methyl-D-erythritol + ATP → 2-phospho-4-(cytidine 5'-diphospho)-2-C-methyl-D-erythritol + ADP + H+ in the cytosol. 4-(cytidine 5'-diphospho)-2-C-methyl-D-erythritol kinase (EC 2.7.1.148), encoded by k141_48_6.
- 2-phospho-4-(cytidine 5'-diphospho)-2-C-methyl-D-erythritol → 2-C-methyl-D-erythritol 2,4-cyclodiphosphate + CMP in the cytosol. 2-C-methyl-D-erythritol 2,4-cyclodiphosphate synthase (EC 4.6.1.12), encoded by k141_128_55.
- 2-C-methyl-D-erythritol 2,4-cyclodiphosphate + NADH → 1-hydroxy-2-methyl-2-(E)-butenyl 4-diphosphate + H2O + NAD+ in the cytosol. 2C-methyl-D-erythritol 2,4 cyclodiphosphate dehydratase, encoded by k141_55_25.
- 1-hydroxy-2-methyl-2-(E)-butenyl 4-diphosphate + H+ + NADH → Dimethylallyl diphosphate + H2O + NAD+ in the cytosol. 1-hydroxy-2-methyl-2-(E)-butenyl 4-diphosphate reductase (dmpp) (EC 1.17.1.2), encoded by k141_135_84 or k141_94_28.
- Dimethylallyl diphosphate + Isopentenyl diphosphate → Geranyl diphosphate + Diphosphate in the cytosol. Dimethylallyltranstransferase (EC 2.5.1.1), encoded by k141_104_38 or k141_135_87.
- Geranyl diphosphate + Isopentenyl diphosphate → Farnesyl diphosphate + Diphosphate in the cytosol. Geranyltranstransferase (EC 2.5.1.10), encoded by k141_104_38 or k141_135_87 or k141_53_39.
- Farnesyl diphosphate + 5 Isopentenyl diphosphate → All-trans-Octaprenyl diphosphate + 5 Diphosphate in the cytosol. Octaprenyl pyrophosphate synthase (EC 2.5.1.90), encoded by k141_104_38.
- 4-Hydroxybenzoate + All-trans-Octaprenyl diphosphate → 3-Octaprenyl-4-hydroxybenzoate + Diphosphate in the cytosol. Hydroxybenzoate octaprenyltransferase (EC 2.5.1.39), no gene assigned.
- 3-Octaprenyl-4-hydroxybenzoate + H+ → 2-Octaprenylphenol + CO2 in the cytosol. Octaprenyl-hydroxybenzoate decarboxylase (EC 4.1.1.98), no gene assigned.
- 2-Octaprenylphenol + H+ + NADPH + O2 → 2-Octaprenyl-6-hydroxyphenol + H2O + NADP+ in the cytosol. 2-Octaprenylphenol hydroxylase (NADPH), encoded by k141_158_1.
- Farnesyl diphosphate + 8 Isopentenyl diphosphate + H+ → 8 Diphosphate + Undecaprenyl diphosphate in the cytosol. Undecaprenyl diphosphate synthase (EC 2.5.1.31), encoded by k141_53_39 or (k141_104_38 and k141_53_39).
- 1-hydroxy-2-methyl-2-(E)-butenyl 4-diphosphate + H+ + NADH → H2O + Isopentenyl diphosphate + NAD+ in the cytosol. 1-hydroxy-2-methyl-2-(E)-butenyl 4-diphosphate reductase (ipdp) (EC 1.17.1.2), encoded by k141_94_28.
- 1-deoxy-D-xylulose 5-phosphate + NAD+ + O-Phospho-4-hydroxy-L-threonine → CO2 + 2 H2O + H+ + NADH + Pyridoxine 5'-phosphate + Phosphate in the cytosol. Pyridoxine 5'-phosphate synthase, encoded by k141_156_51 or k141_94_10 or (k141_156_51 and k141_94_10).
- O2 + Pyridoxine 5'-phosphate → Hydrogen peroxide + Pyridoxal 5'-phosphate in the cytosol. Pyridoxine 5'-phosphate oxidase (EC 1.4.3.5), encoded by k141_128_12.
- D-Alanine + Pyridoxal 5'-phosphate → Pyridoxamine 5'-phosphate + Pyruvate in the cytosol. D-alanine transaminase, encoded by k141_106_49 or k141_64_1.
- H2O + O2 + Pyridoxamine 5'-phosphate → Hydrogen peroxide + Ammonium + Pyridoxal 5'-phosphate in the cytosol. Pyridoxamine 5'-phosphate oxidase (EC 1.4.3.5), encoded by k141_128_12.
- L-Alanine + Pyridoxal 5'-phosphate → Pyridoxamine 5'-phosphate + Pyruvate in the cytosol. Alanine transaminase, encoded by k141_106_49 or k141_64_1.
- H2O + Pyridoxal 5'-phosphate → Phosphate + Pyridoxal in the cytosol. Pyridoxal 5-phosphate phosphatase (EC 3.1.3.74), encoded by k141_21_52.
- Glyceraldehyde 3-phosphate + L-Glutamine + D-Ribulose 5-phosphate ⇌ L-Glutamate + 3 H2O + H+ + Phosphate + Pyridoxal 5'-phosphate in the cytosol. Pyridoxal 5-phosphate synthase (EC 4.3.3.6), no gene assigned.
- ATP + L-Glutamate + TRNA (Glu) → AMP + L-Glutamyl-tRNA(Glu) + Diphosphate in the cytosol. Glutamyl-tRNA synthetase (EC 6.1.1.17, 6.1.1.24), encoded by k141_146_11 or k141_87_54.
- L-Glutamyl-tRNA(Glu) + H+ + NADPH → L-Glutamate 1-semialdehyde + NADP+ + TRNA (Glu) in the cytosol. Glutamyl-tRNA reductase (EC 1.2.1.70), no gene assigned.
- L-Glutamate 1-semialdehyde ⇌ 5-Amino-4-oxopentanoate in the cytosol. Glutamate-1-semialdehyde aminotransferase (EC 5.4.3.8), no gene assigned.
- 2 5-Amino-4-oxopentanoate → 2 H2O + H+ + Porphobilinogen in the cytosol. Porphobilinogen synthase (EC 4.2.1.24), no gene assigned.
- L-Glutamate + 2-Oxo-3-hydroxy-4-phosphobutanoate ⇌ 2-Oxoglutarate + O-Phospho-4-hydroxy-L-threonine in the cytosol. O-Phospho-4-hydroxy-L-threonine:2-oxoglutarate aminotransferase (EC 2.6.1.52), encoded by k141_21_59.
- 2-Oxoglutarate + H+ + Thiamine diphosphate → CO2 + Succinate semialdehyde-thiamin diphosphate anion in the cytosol. 2-oxoglutarate decarboxylase (EC 4.1.1.71), encoded by k141_54_3.
- Isochorismate + Succinate semialdehyde-thiamin diphosphate anion → 2-Succinyl-6-hydroxy-2,4-cyclohexadiene-1-carboxylate + Pyruvate + Thiamine diphosphate in the cytosol. 2-succinyl-6-hydroxy-2,4-cyclohexadiene 1-carboxylate synthase, encoded by k141_54_3.
- 2-Succinyl-6-hydroxy-2,4-cyclohexadiene-1-carboxylate → H2O + O-Succinylbenzoate in the cytosol. O-succinylbenzoate-CoA synthase (EC 4.2.1.113), no gene assigned.
- ATP + CoA + O-Succinylbenzoate → AMP + Diphosphate + O-Succinylbenzoyl-CoA in the cytosol. O-succinylbenzoate-CoA ligase (EC 6.2.1.26), encoded by k141_35_18.
- H+ + O-Succinylbenzoyl-CoA → 1,4-dihydroxy-2-napthoyl-CoA + H2O in the cytosol. 1,4-dihydroxy-2-napthoyl-CoA synthase, encoded by k141_54_4.
- 1,4-dihydroxy-2-napthoyl-CoA + H2O → CoA + 1,4-Dihydroxy-2-naphthoate + H+ in the cytosol. 1,4-dihydroxy-2-napthoyl-CoA thioesterase, no gene assigned.
- O-Succinylbenzoyl-CoA → CoA + 1,4-Dihydroxy-2-naphthoate in the cytosol. Naphthoate synthase (EC 4.1.3.36), encoded by k141_54_4.
- H2O + Thiamine diphosphate → H+ + Phosphate + Thiamin monophosphate in the cytosol. Thiamin pyrophosphatase (EC 3.6.1.-, 3.6.1.15), encoded by k141_36_13.
- ATP + Thiamin monophosphate → ADP + Thiamine diphosphate in the cytosol. Thiamine-phosphate kinase (EC 2.7.4.16), encoded by k141_16_7.
- 2-Oxoglutarate + H+ + Isochorismate → 2-succinyl-5-enolpyruvyl-6-hydroxy-3-cyclohexene-1-carboxylate + CO2 in the cytosol. 2-succinyl-5-enolpyruvyl-6-hydroxy-3-cyclohexene-1-carboxylate synthase (EC 2.2.1.9), encoded by k141_54_3.
- 2-succinyl-5-enolpyruvyl-6-hydroxy-3-cyclohexene-1-carboxylate → 2-Succinyl-6-hydroxy-2,4-cyclohexadiene-1-carboxylate + Pyruvate in the cytosol. 2-succinyl-6-hydroxy-2,4-cyclohexadiene 1-carboxylate synthase (EC 4.2.99.20), encoded by k141_54_3.
- H2O + O-Phospho-4-hydroxy-L-threonine → 4-Hydroxy-L-threonine + Phosphate in the cytosol. 4-Hydroxy-L-threonine synthase (EC 4.2.3.1), encoded by k141_151_27.
- 4-Hydroxy-L-threonine + ATP → ADP + H+ + O-Phospho-4-hydroxy-L-threonine in the cytosol. 4-Hydroxy-L-threonine kinase (EC 2.7.1), no gene assigned.
- H2O + Pyridoxine 5'-phosphate → Phosphate + Pyridoxine in the cytosol. Pyridoxine 5-phosphate phosphatase (EC 3.1.3.74), encoded by k141_21_52.
- ATP + Pyridoxine → ADP + H+ + Pyridoxine 5'-phosphate in the cytosol. Pyridoxine kinase (EC 2.7.1.35), encoded by k141_53_44.
- ATP + L-Cysteine + 1-deoxy-D-xylulose 5-phosphate + L-Tyrosine → 4-Hydroxy-benzyl alcohol + 4-Methyl-5-(2-phosphoethyl)-thiazole + L-Alanine + AMP + CO2 + H2O + H+ + Diphosphate in the cytosol. Thiazole phosphate synthesis, encoded by k141_111_124 or k141_150_1 or k141_150_6 or k141_35_226 or k141_90_6 or (k141_111_124 and k141_150_1) or (k141_150_1 and k141_35_226) or (k141_150_1 and k141_150_2 and k141_150_6) or (k141_111_124 and k141_150_1 and k141_150_2 and k141_150_6) or (k141_150_1 and k141_150_2 and k141_150_6 and k141_150_8).
- 2-Methyl-4-amino-5-hydroxymethylpyrimidine diphosphate + 4-Methyl-5-(2-phosphoethyl)-thiazole + H+ → Diphosphate + Thiamin monophosphate in the cytosol. Thiamine-phosphate diphosphorylase (EC 2.5.1.3), encoded by k141_150_7 or k141_87_8.
- L-Alanine + H+ + Pimeloyl-CoA ⇌ 8-Amino-7-oxononanoate + CO2 + CoA in the cytosol. 8-amino-7-oxononanoate synthase (EC 2.3.1.47), encoded by k141_35_81 or k141_44_44 or k141_70_12.
- 8-Amino-7-oxononanoate + S-Adenosyl-L-methionine ⇌ S-Adenosyl-4-methylthio-2-oxobutanoate + 7,8-Diaminononanoate in the cytosol. Adenosylmethionine-8-amino-7-oxononanoate transaminase (EC 2.6.1.62), encoded by k141_35_80.
- ATP + CO2 + 7,8-Diaminononanoate → ADP + Dethiobiotin + 3 H+ + Phosphate in the cytosol. Dethiobiotin synthase (EC 6.3.3.3), encoded by k141_35_84.
- L-Cysteine + Dethiobiotin ⇌ L-Alanine + Biotin + 2 H+ in the cytosol. Biotin synthase (ala-L producing), encoded by k141_35_79.
- Dethiobiotin + 2 Sulfur ⇌ Biotin + Hydrogen sulfide in the cytosol. Biotin synthase (EC 2.8.1.6), encoded by k141_35_79 or k141_90_5.
- S-Adenosyl-L-methionine + Dethiobiotin + Sulfur → Biotin + 5'-Deoxyadenosine + H+ + L-Methionine in the cytosol. Biotin synthase (EC 2.8.1.6), encoded by k141_35_79.
- 5'-Deoxyadenosine + H2O → 5'-deoxyribose + Adenine in the cytosol. 5'-deoxyadenosine nuclosidase, encoded by k141_53_67.
- 2 S-Adenosyl-L-methionine + Dethiobiotin + Sulfur → Biotin + 2 5'-Deoxyadenosine + 2 L-Methionine in the cytosol. DTBTST, encoded by k141_35_79.
- Adenosyl cobinamide + ATP → Adenosyl cobinamide phosphate + ADP + H+ in the cytosol. Adenosyl cobinamide kinase (EC 2.7.1.156), encoded by k141_44_29.
- 2-Demethylmenaquinol 8 + S-Adenosyl-L-methionine → S-Adenosyl-L-homocysteine + H+ + Menaquinol 8 in the cytosol. S-adenosylmethione:2-demthylmenaquinole methyltransferase (menaquinone 8) (EC 2.1.1.163), encoded by k141_114_71.
- 5-amino-1-(5-phospho-D-ribosyl)imidazole + H2O + NAD+ → 4-Amino-2-methyl-5-phosphomethylpyrimidine + 2 Formate + 3 H+ + NADH in the cytosol. 4-amino-2-methyl-5-phosphomethylpyrimidine synthetase, encoded by k141_150_5.
- 4-Amino-2-methyl-5-phosphomethylpyrimidine + ATP → 2-Methyl-4-amino-5-hydroxymethylpyrimidine diphosphate + ADP in the cytosol. Phosphomethylpyrimidine kinase (EC 2.7.4.7), encoded by k141_53_44 or k141_87_8.
- L-Aspartate + H+ → Beta-Alanine + CO2 in the cytosol. Aspartate 1-decarboxylase (EC 4.1.1.11, 4.1.1.15), encoded by k141_160_30 or k141_35_132.
- Beta-Alanine + ATP + (R)-Pantoate → AMP + H+ + (R)-Pantothenate + Diphosphate in the cytosol. Pantothenate synthase (EC 6.3.2.1), encoded by k141_35_131.
- L-Aspartate + Ubiquinone-8 → H+ + Iminoaspartate + Ubiquinol-8 in the cytosol. L-aspartate oxidase, encoded by k141_70_144.
- Dihydroxyacetone phosphate + Iminoaspartate → 2 H2O + Phosphate + Quinolinate in the cytosol. Quinolinate synthase (EC 2.5.1.72), encoded by k141_36_15.
- 2 H+ + 5-Phospho-alpha-D-ribose 1-diphosphate + Quinolinate → CO2 + Nicotinate D-ribonucleotide + Diphosphate in the cytosol. Nicotinate-nucleotide diphosphorylase (carboxylating) (EC 2.4.2.19), encoded by k141_132_53.
- L-Aspartate + Menaquinone 8 → H+ + Iminoaspartate + Menaquinol 8 in the cytosol. L-aspartate oxidase, encoded by k141_70_144.
- L-Aspartate + Fumarate → H+ + Iminoaspartate + Succinate in the cytosol. L-aspartate oxidase (EC 1.5.99), encoded by k141_70_144.
- L-Aspartate + O2 → Hydrogen peroxide + H+ + Iminoaspartate in the cytosol. L-aspartate oxidase (EC 1.4.3.16), encoded by k141_70_144.
- ATP + CoA + Pimelate → AMP + Pimeloyl-CoA + Diphosphate in the cytosol. 6-carboxyhexanoate-CoA ligase (EC 6.2.1.14), no gene assigned.
- D-Ribulose 5-phosphate → 3,4-dihydroxy-2-butanone 4-phosphate + Formate in the cytosol. 3,4-Dihydroxy-2-butanone-4-phosphate synthase (EC 4.1.99.12), encoded by k141_69_2 or k141_90_16.
- 4-(1-D-Ribitylamino)-5-aminouracil + 3,4-dihydroxy-2-butanone 4-phosphate → 6,7-Dimethyl-8-(1-D-ribityl)lumazine + 2 H2O + Phosphate in the cytosol. Riboflavin synthase (EC 2.5.1.78, 2.5.1.9), encoded by k141_112_9 or k141_35_20 or (k141_112_9 and k141_35_20).
- 2 6,7-Dimethyl-8-(1-D-ribityl)lumazine → 4-(1-D-Ribitylamino)-5-aminouracil + Riboflavin C17H20N4O6 in the cytosol. Riboflavin synthase (EC 2.5.1.9), encoded by k141_112_9 or k141_35_20 or (k141_112_9 and k141_35_20).
- ATP + Riboflavin C17H20N4O6 → ADP + FMN C17H19N4O9P + H+ in the cytosol. Riboflavin kinase (EC 2.7.1.26), encoded by k141_111_51.
- ATP + FMN C17H19N4O9P + H+ → FAD + Diphosphate in the cytosol. FMN adenylyltransferase (EC 2.7.7.2), encoded by k141_111_51.
- FMN C17H19N4O9P + H+ + NADPH → Reduced FMN + NADP+ in the cytosol. FMN reductase (EC 1.5.1.-, 1.5.1.38, 1.5.1.39), no gene assigned.
- 2,3-dihydroxybenzoylserine + H2O → 2,3-Dihydroxybenzoate + L-Serine in the cytosol. 2 3 dihydroxybenzoylserine hydrolase, no gene assigned.
- 2,3-Dihydro-2,3-dihydroxybenzoate + NAD+ ⇌ 2,3-Dihydroxybenzoate + H+ + NADH in the cytosol. 2,3-dihydro-2,3-dihydroxybenzoate dehydrogenase (EC 1.3.1.28), encoded by k141_90_32.
- ATP + 1-deoxy-D-xylulose → ADP + 1-deoxy-D-xylulose 5-phosphate + H+ in the cytosol. 1-Deoxy-D-xylulose kinase (EC 2.7.1), encoded by k141_87_41.
- D-Erythrose 4-phosphate + H2O + NAD+ ⇌ 4-Phospho-D-erythronate + 2 H+ + NADH in the cytosol. Erythrose 4-phosphate dehydrogenase (EC 1.2.1.72), encoded by k141_81_14.
- 4-Phospho-D-erythronate + NAD+ ⇌ H+ + NADH + 2-Oxo-3-hydroxy-4-phosphobutanoate in the cytosol. Erythronate 4-phosphate (4per) dehydrogenase (EC 1.1.1.290), encoded by k141_114_28 or k141_70_87.
- ATP + GDP → AMP + H+ + Guanosine 3',5'-bis(diphosphate) in the cytosol. GDP diphosphokinase (EC 2.7.6.5), encoded by k141_135_61 or k141_35_61.
- H2O + Guanosine 3',5'-bis(diphosphate) → GDP + Diphosphate in the cytosol. Guanosine-3',5'-bis(diphosphate) 3'-diphosphatase (EC 3.1.7.2), encoded by k141_114_105 or k141_135_61.
- Oxidized glutathione + H+ + NADPH ⇌ 2 Reduced glutathione + NADP+ in the cytosol. Glutathione oxidoreductase (EC 1.8.1.7), encoded by k141_101_28.
- Reduced glutathione + H2O → Cys Gly + L-Glutamate in the periplasm. Glutathione hydralase (periplasmic) (EC 3.4.19.13), no gene assigned.
- GTP + H2O → 2-Amino-4-hydroxy-6-(erythro-1,2,3-trihydroxypropyl)dihydropteridine triphosphate + Formate + H+ in the cytosol. GTP cyclohydrolase I (EC 3.5.4.16), encoded by k141_156_64.
- 2-Amino-4-hydroxy-6-(erythro-1,2,3-trihydroxypropyl)dihydropteridine triphosphate + H2O → Dihydroneopterin monophosphate + H+ + Diphosphate in the cytosol. Dihydroneopterin triphosphate pyrophosphatase (EC 3.6.1.67), encoded by k141_111_95 or k141_129_11 or k141_131_8 or k141_35_135.
- Dihydroneopterin monophosphate + H2O → Dihydroneopterin + Phosphate in the cytosol. Dihydroneopterin monophosphate dephosphorylase (EC 3.6.1.-), encoded by k141_129_11 or k141_131_8.
- Dihydroneopterin ⇌ 6-hydroxymethyl dihydropterin + Glycolaldehyde in the cytosol. Dihydroneopterin aldolase reversible (EC 4.1.2.25), encoded by k141_106_57 or k141_113_53.
- 6-hydroxymethyl dihydropterin + ATP → 6-hydroxymethyl-dihydropterin pyrophosphate + AMP + H+ in the cytosol. 6-hydroxymethyl-dihydropterin pyrophosphokinase (EC 2.7.6.3), encoded by k141_104_74 or k141_156_14.
- GTP + 3 H2O → 2,5-Diamino-6-(ribosylamino)-4-(3H)-pyrimidinone 5'-phosphate + Formate + 2 H+ + Diphosphate in the cytosol. GTP cyclohydrolase II (25drapp) (EC 3.5.4.25), encoded by k141_69_2.
- 2,5-Diamino-6-(ribosylamino)-4-(3H)-pyrimidinone 5'-phosphate + H2O + H+ → 5-Amino-6-(5'-phosphoribosylamino)uracil + Ammonium in the cytosol. Diaminohydroxyphosphoribosylaminopryrimidine deaminase (25drapp) (EC 3.5.4.26), encoded by k141_53_37.
- 5-Amino-6-(5'-phosphoribosylamino)uracil + H+ + NADPH → 5-Amino-6-(5'-phosphoribitylamino)uracil + NADP+ in the cytosol. 5-amino-6-(5-phosphoribosylamino)uracil reductase (EC 1.1.1.193), encoded by k141_53_37.
- 5-Amino-6-(5'-phosphoribitylamino)uracil + H2O → 4-(1-D-Ribitylamino)-5-aminouracil + Phosphate in the cytosol. Pyrimidine phosphatase (EC 3.1.3.-, 3.1.3.104), encoded by k141_93_9 or k141_94_5 or (k141_112_9 and k141_35_20).
- ATP + GTP → AMP + Guanosine 3'-diphosphate 5'-triphosphate + H+ in the cytosol. GTP diphosphokinase (EC 2.7.6.5), encoded by k141_135_61 or k141_35_61.
- Guanosine 3'-diphosphate 5'-triphosphate + H2O → GTP + Diphosphate in the cytosol. Guanosine 3'-diphosphate 5'-triphosphate 3'-diphosphatase (EC 3.1.7.2), encoded by k141_114_105 or k141_135_61.
- Guanosine 3'-diphosphate 5'-triphosphate + H2O → H+ + Phosphate + Guanosine 3',5'-bis(diphosphate) in the cytosol. Guanosine-5'-triphosphate,3'-diphosphate diphosphatase (EC 3.6.1.11, 3.6.1.40), encoded by k141_123_26.
- 4-Methyl-5-(2-hydroxyethyl)-thiazole + ATP → 4-Methyl-5-(2-phosphoethyl)-thiazole + ADP + H+ in the cytosol. Hydroxyethylthiazole kinase (EC 2.7.1.50), encoded by k141_150_7 or k141_156_55 or k141_90_6.
- 4-Amino-5-hydroxymethyl-2-methylpyrimidine + ATP → 4-Amino-2-methyl-5-phosphomethylpyrimidine + ADP + H+ in the cytosol. Hydroxymethylpyrimidine kinase (ATP) (EC 2.7.1.49), encoded by k141_87_8.
- Chorismate ⇌ Isochorismate in the cytosol. Isochorismate synthase (EC 5.4.4.2), encoded by k141_54_2 or k141_54_3.
- H2O + Isochorismate → 2,3-Dihydro-2,3-dihydroxybenzoate + Pyruvate in the cytosol. Isochorismatase (EC 3.3.2.1), no gene assigned.
- 3-Methyl-2-oxobutanoate + H2O + 5,10-Methylenetetrahydrofolate → 2-Dehydropantoate + 5,6,7,8-Tetrahydrofolate in the cytosol. 3-methyl-2-oxobutanoate hydroxymethyltransferase (EC 2.1.2.11), encoded by k141_35_45.
- 2-Dehydropantoate + H+ + NADPH → NADP+ + (R)-Pantoate in the cytosol. 2-dehydropantoate 2-reductase (EC 1.1.1.169), encoded by k141_114_88.
- H2O + NAD+ → AMP + 2 H+ + NMN in the cytosol. NAD diphosphatase (EC 3.6.1.22, 3.6.1.9), encoded by k141_106_86 or k141_35_135.
- ATP + H+ + NMN → NAD+ + Diphosphate in the cytosol. Nicotinamide-nucleotide adenylyltransferase (EC 2.7.7.1, 2.7.7.18), encoded by k141_128_51.
- H2O + NMN → Ammonium + Nicotinate D-ribonucleotide in the cytosol. Nicotinamide-nucleotide amidase (EC 3.5.1.42), encoded by k141_21_19.
- ATP + NAD+ → ADP + H+ + NADP+ in the cytosol. NAD kinase (EC 2.7.1.23), encoded by k141_156_50.
- ATP + Deamino-NAD+ + Ammonium → AMP + H+ + NAD+ + Diphosphate in the cytosol. NAD synthase (nh3) (EC 6.3.1.5, 6.3.5.1), encoded by k141_132_63.
- D-4'-Phosphopantothenate + CTP + L-Cysteine → N-((R)-4-Phosphopantothenoyl)-L-cysteine + CMP + H+ + Diphosphate in the cytosol. Phosphopantothenate-cysteine ligase (EC 6.3.2.5), encoded by k141_35_122.
- N-((R)-4-Phosphopantothenoyl)-L-cysteine + H+ → CO2 + Pantetheine 4'-phosphate in the cytosol. Phosphopantothenoylcysteine decarboxylase (EC 4.1.1.36), encoded by k141_35_122.
- ATP + H+ + Pantetheine 4'-phosphate → Dephospho-CoA + Diphosphate in the cytosol. Pantetheine-phosphate adenylyltransferase (EC 2.7.7.3), encoded by k141_104_15.
- ATP + Dephospho-CoA → ADP + CoA + H+ in the cytosol. Dephospho-CoA kinase (EC 2.7.1.24), encoded by k141_100_30.
- ATP + Pyridoxamine → ADP + H+ + Pyridoxamine 5'-phosphate in the cytosol. Pyridoxamine kinase (EC 2.7.1.35), encoded by k141_53_44.
- ATP + N Ribosylnicotinamide → ADP + H+ + NMN in the cytosol. Ribosylnicotinamide kinase (EC 2.7.1.22), no gene assigned.
- H+ + L-Threonine O-3-phosphate → D-1-Aminopropan-2-ol O-phosphate + CO2 in the cytosol. L threonine phosphate decarboxylase (EC 4.1.1.81), encoded by k141_44_13 or k141_53_59.
- S-Adenosyl-L-methionine + NADPH + L-Tyrosine → P-Cresol + 5'-Deoxyadenosine + Dehydroglycine + H+ + L-Methionine + NADP+ in the cytosol. Tyrosine lyase (EC 4.1.99.19), encoded by k141_150_6.
- Hydroxymethylbilane → H2O + Uroporphyrinogen III in the cytosol. Uroporphyrinogen-III synthase (EC 4.2.1.75), encoded by k141_152_67.
- 2 S-Adenosyl-L-methionine + Uroporphyrinogen III → 2 S-Adenosyl-L-homocysteine + Dihydrosirohydrochlorin + H+ in the cytosol. Uroporphyrinogen methyltransferase (EC 2.1.1.107), encoded by k141_152_67.
- Dihydrosirohydrochlorin + NAD+ → H+ + NADH + Sirohydrochlorin in the cytosol. Sirohydrochlorin dehydrogenase (NAD) (EC 1.3.1.76), encoded by k141_152_67.
- Fe2+ + Sirohydrochlorin → 3 H+ + Siroheme in the cytosol. Sirohydrochlorin ferrochelatase (EC 4.99.1.4), encoded by k141_152_67.
- 4 H+ + Uroporphyrinogen III → 4 CO2 + Coproporphyrinogen III in the cytosol. Uroporphyrinogen decarboxylase (uroporphyrinogen III) (EC 4.1.1.37), no gene assigned.
- Coproporphyrinogen III + 2 H+ + O2 → 2 CO2 + 2 H2O + Protoporphyrinogen IX in the cytosol. Coproporphyrinogen oxidase (O2 required) (EC 1.3.3.3), encoded by k141_113_69.
- 1.5 O2 + Protoporphyrinogen IX → 3 H2O + Protoporphyrin in the cytosol. Protoporphyrinogen oxidase (aerobic) (EC 1.3.3.4), encoded by k141_53_36.
- Fe2+ + Protoporphyrin → 2 H+ + Protoheme in the cytosol. Ferrochelatase (EC 4.99.1.1), no gene assigned.
- 2 S-Adenosyl-L-methionine + Coproporphyrinogen III → 2 CO2 + 2 5'-Deoxyadenosine + 2 L-Methionine + Protoporphyrinogen IX in the cytosol. Oxygen Independent coproporphyrinogen-III oxidase (EC 1.3.98.3, 1.3.99.22), encoded by k141_113_69.
- 2 [4Fe-4S] iron-sulfur cluster + Hydrogen peroxide + 2 H+ → 2 [3Fe-4S] damaged iron-sulfur cluster + 2 Iron (Fe3+) + 2 H2O in the cytosol. Iron-sulfur cluster damage (peroxide, spontaneous), spontaneous (no gene).
- [3Fe-4S] damaged iron-sulfur cluster + Fe2+ → [4Fe-4S] iron-sulfur cluster in the cytosol. Iron-sulfur cluster repair, encoded by k141_123_37.

Genes: k141_151_27, k141_53_67, k141_162_43, k141_79_65, k141_162_44, k141_44_29, k141_106_49, k141_64_1, k141_35_80, k141_114_71, k141_150_5, k141_35_81, k141_44_44, k141_70_12, k141_53_37, k141_160_30, k141_35_132, k141_70_144, k141_35_79, k141_90_5, k141_48_6, k141_113_69, k141_69_2, k141_90_16, k141_35_84, k141_90_32, k141_135_97, k141_135_98, k141_132_99, k141_54_4, k141_106_57, k141_113_53, k141_156_14, k141_104_38, k141_135_87, k141_135_84, k141_94_28, k141_129_11, k141_131_8, k141_111_95, k141_35_135, k141_100_30, k141_114_88, k141_128_42, k141_152_77, k141_64_24, k141_87_41, k141_81_14, k141_123_37, k141_111_51, k141_135_61, k141_35_61, k141_114_105, k141_146_11, k141_87_54, k141_53_39, k141_101_28, k141_156_64, k141_123_26, k141_150_7, k141_156_55, k141_90_6, k141_87_8, k141_104_74, k141_54_2, k141_54_3, k141_55_25, k141_128_55, k141_156_56, k141_35_45, k141_106_86, k141_156_50, k141_132_63, k141_128_51, k141_21_19, k141_132_53, k141_21_59, k141_158_1, k141_35_131, k141_128_12, k141_156_51, k141_94_10, k141_21_52, k141_114_28, k141_70_87, k141_93_9, k141_94_5, k141_112_9, k141_35_20, k141_53_44, k141_35_122, k141_53_36, k141_104_15, k141_36_15, k141_152_67, k141_35_18, k141_36_13, k141_44_13, k141_53_59, k141_111_124, k141_150_1, k141_150_6, k141_35_226, k141_150_2, k141_150_8, k141_16_7